Pathway: Biosynthesis of cofactors - Pasteurella multocida subsp. multocida HN06
KEGG pathway pmv01240
Organism: Pasteurella multocida subsp. multocida HN06 (Prokaryotes > Bacteria > other Gammaproteobacteria > Pasteurella)
Projected from a reference pathway through KEGG orthologs, so not all of it need apply to this organism.
Class: Pathway map

Heme biosynthesis, plants and bacteria, glutamate => heme (module M00121, complete in this genome)
1. L-Glutamate => L-Glutamyl-tRNA(Glu). tRNA(Glu) + L-Glutamate + ATP <=> L-Glutamyl-tRNA(Glu) + Diphosphate + AMP (R05578, EC 6.1.1.17). Catalysed by glutamyl-tRNA synthetase: gltX (PMCN06_0042).
2. L-Glutamyl-tRNA(Glu) => (S)-4-Amino-5-oxopentanoate. L-Glutamyl-tRNA(Glu) + NADPH + H+ <=> (S)-4-Amino-5-oxopentanoate + tRNA(Glu) + NADP+ (R04109, EC 1.2.1.70). Catalysed by glutamyl-tRNA reductase: hemA (PMCN06_0746).
3. (S)-4-Amino-5-oxopentanoate => 5-Aminolevulinate. 5-Aminolevulinate <=> (S)-4-Amino-5-oxopentanoate (R02272, EC 5.4.3.8). Catalysed by glutamate-1-semialdehyde 2,1-aminomutase: hemL (PMCN06_0482).
4. 5-Aminolevulinate => Porphobilinogen. 2 5-Aminolevulinate <=> Porphobilinogen + 2 H2O (R00036, EC 4.2.1.24). Catalysed by porphobilinogen synthase: hemB (PMCN06_2166).
5. Porphobilinogen => Hydroxymethylbilane. 4 Porphobilinogen + H2O <=> Hydroxymethylbilane + 4 Ammonia (R00084, EC 2.5.1.61). Catalysed by hydroxymethylbilane synthase: hemC (PMCN06_1559).
6. Hydroxymethylbilane => Uroporphyrinogen III. Hydroxymethylbilane <=> Uroporphyrinogen III + H2O (R03165, EC 4.2.1.75). Catalysed by uroporphyrinogen-III synthase: hemD (PMCN06_1558).
7. Uroporphyrinogen III => Coproporphyrinogen III. Uroporphyrinogen III <=> Coproporphyrinogen III + 4 CO2 (R03197, EC 4.1.1.37). Catalysed by uroporphyrinogen decarboxylase: uroD (PMCN06_2037).
8. Coproporphyrinogen III => Protoporphyrinogen IX. Coproporphyrinogen III + 2 S-Adenosyl-L-methionine <=> Protoporphyrinogen IX + 2 CO2 + 2 L-Methionine + 2 5'-Deoxyadenosine (R06895, EC 1.3.98.3). Catalysed by oxygen-independent coproporphyrinogen III oxidase: hemN (PMCN06_1537).
9. Protoporphyrinogen IX => Protoporphyrin. Protoporphyrinogen IX + 3 Quinone <=> Protoporphyrin + 3 Hydroquinone (R09489, EC 1.3.5.3). Catalysed by menaquinone-dependent protoporphyrinogen oxidase: hemG (PMCN06_1764).
10. Protoporphyrin => Heme. Protoporphyrin + Fe2+ <=> Heme + 2 H+ (R00310, EC 4.98.1.1). Catalysed by protoporphyrin/coproporphyrin ferrochelatase: hemH (PMCN06_0859).

Pimeloyl-ACP biosynthesis, BioC-BioH pathway, malonyl-ACP => pimeloyl-ACP (module M00572, complete in this genome)
1. Malonyl-[acyl-carrier protein] => Malonyl-[acp] methyl ester. S-Adenosyl-L-methionine + Malonyl-[acyl-carrier protein] <=> S-Adenosyl-L-homocysteine + Malonyl-[acp] methyl ester (R09543, EC 2.1.1.197). Catalysed by malonyl-CoA O-methyltransferase: bioC (PMCN06_1468).
2. Malonyl-[acp] methyl ester => 3-Ketoglutaryl-[acp] methyl ester. Malonyl-[acp] methyl ester + Malonyl-[acyl-carrier protein] <=> 3-Ketoglutaryl-[acp] methyl ester + CO2 + Acyl-carrier protein (R10115, EC 2.3.1.41). Catalysed by 3-oxoacyl-[acyl-carrier-protein] synthase I: fabB (PMCN06_0358).
3. 3-Ketoglutaryl-[acp] methyl ester => 3-Hydroxyglutaryl-[acp] methyl ester. 3-Ketoglutaryl-[acp] methyl ester + NADPH + H+ <=> 3-Hydroxyglutaryl-[acp] methyl ester + NADP+ (R10116, EC 1.1.1.100). Catalysed by 3-oxoacyl-[acyl-carrier protein] reductase: fabG (PMCN06_1455).
4. 3-Hydroxyglutaryl-[acp] methyl ester => Enoylglutaryl-[acp] methyl ester. 3-Hydroxyglutaryl-[acp] methyl ester <=> Enoylglutaryl-[acp] methyl ester + H2O (R10117, EC 4.2.1.59). Catalysed by 3-hydroxyacyl-[acyl-carrier-protein] dehydratase: fabZ (PMCN06_1328).
5. Enoylglutaryl-[acp] methyl ester => Glutaryl-[acp] methyl ester. Enoylglutaryl-[acp] methyl ester + NADPH + H+ <=> Glutaryl-[acp] methyl ester + NADP+ (R10118, EC 1.3.1.10). Catalysed by enoyl-[acyl-carrier protein] reductase I: fabI (PMCN06_1119).
6. Glutaryl-[acp] methyl ester => 3-Ketopimeloyl-[acp] methyl ester. Glutaryl-[acp] methyl ester + Malonyl-[acyl-carrier protein] <=> 3-Ketopimeloyl-[acp] methyl ester + CO2 + Acyl-carrier protein (R10119, EC 2.3.1.41). Catalysed by 3-oxoacyl-[acyl-carrier-protein] synthase I: fabB.
7. 3-Ketopimeloyl-[acp] methyl ester => 3-Hydroxypimeloyl-[acp] methyl ester. 3-Ketopimeloyl-[acp] methyl ester + NADPH + H+ <=> 3-Hydroxypimeloyl-[acp] methyl ester + NADP+ (R10120, EC 1.1.1.100). Catalysed by 3-oxoacyl-[acyl-carrier protein] reductase: fabG.
8. 3-Hydroxypimeloyl-[acp] methyl ester => Enoylpimeloyl-[acp] methyl ester. 3-Hydroxypimeloyl-[acp] methyl ester <=> Enoylpimeloyl-[acp] methyl ester + H2O (R10121, EC 4.2.1.59). Catalysed by 3-hydroxyacyl-[acyl-carrier-protein] dehydratase: fabZ.
9. Enoylpimeloyl-[acp] methyl ester => Pimeloyl-[acyl-carrier protein] methyl ester. Enoylpimeloyl-[acp] methyl ester + NADPH + H+ <=> Pimeloyl-[acyl-carrier protein] methyl ester + NADP+ (R10122, EC 1.3.1.10). Catalysed by enoyl-[acyl-carrier protein] reductase I: fabI.
10. Pimeloyl-[acyl-carrier protein] methyl ester => Pimeloyl-[acyl-carrier protein]. Pimeloyl-[acyl-carrier protein] methyl ester + H2O <=> Pimeloyl-[acyl-carrier protein] + Methanol (R09725, EC 3.1.1.85). Catalysed by pimeloyl-[acyl-carrier protein] methyl ester esterase: PMCN06_1469.

Riboflavin biosynthesis, plants and bacteria, GTP => riboflavin/FMN/FAD (module M00125, complete in this genome)
1. GTP => 2,5-Diamino-6-(5-phospho-D-ribosylamino)pyrimidin-4(3H)-one. GTP + 4 H2O <=> Formate + 2,5-Diamino-6-(5-phospho-D-ribosylamino)pyrimidin-4(3H)-one + 2 Orthophosphate (R00425, EC 3.5.4.25). Catalysed by GTP cyclohydrolase II: ribA (PMCN06_0739).
2. 2,5-Diamino-6-(5-phospho-D-ribosylamino)pyrimidin-4(3H)-one => 5-Amino-6-(5'-phosphoribosylamino)uracil. 2,5-Diamino-6-(5-phospho-D-ribosylamino)pyrimidin-4(3H)-one + H2O <=> 5-Amino-6-(5'-phosphoribosylamino)uracil + Ammonia (R03459, EC 3.5.4.26). Catalysed by diaminohydroxyphosphoribosylaminopyrimidine deaminase / 5-amino-6-(5-phosphoribosylamino)uracil reductase: ribD (PMCN06_0813).
3. 5-Amino-6-(5'-phosphoribosylamino)uracil => 5-Amino-6-(5'-phospho-D-ribitylamino)uracil. 5-Amino-6-(5'-phospho-D-ribitylamino)uracil + NADP+ <=> 5-Amino-6-(5'-phosphoribosylamino)uracil + NADPH + H+ (R03458, EC 1.1.1.193). Catalysed by diaminohydroxyphosphoribosylaminopyrimidine deaminase / 5-amino-6-(5-phosphoribosylamino)uracil reductase: ribD.
4. 5-Amino-6-(5'-phospho-D-ribitylamino)uracil => 5-Amino-6-(1-D-ribitylamino)uracil. 5-Amino-6-(5'-phospho-D-ribitylamino)uracil + H2O <=> 5-Amino-6-(1-D-ribitylamino)uracil + Orthophosphate (R07280, EC 3.1.3.104). Catalysed by FMN hydrolase / 5-amino-6-(5-phospho-D-ribitylamino)uracil phosphatase: yigB (PMCN06_2158).
5. New starting compound: D-Ribulose 5-phosphate => L-3,4-Dihydroxybutan-2-one 4-phosphate. D-Ribulose 5-phosphate <=> L-3,4-Dihydroxybutan-2-one 4-phosphate + Formate (R07281, EC 4.1.99.12). Catalysed by 3,4-dihydroxy 2-butanone 4-phosphate synthase: ribB (PMCN06_1642).
6. 5-Amino-6-(1-D-ribitylamino)uracil + L-3,4-Dihydroxybutan-2-one 4-phosphate => 6,7-Dimethyl-8-(D-ribityl)lumazine. 5-Amino-6-(1-D-ribitylamino)uracil + L-3,4-Dihydroxybutan-2-one 4-phosphate <=> 6,7-Dimethyl-8-(D-ribityl)lumazine + 2 H2O + Orthophosphate (R04457, EC 2.5.1.78). Catalysed by 6,7-dimethyl-8-ribityllumazine synthase: ribH (PMCN06_0793).
7. 6,7-Dimethyl-8-(D-ribityl)lumazine => Riboflavin. 2 6,7-Dimethyl-8-(D-ribityl)lumazine <=> Riboflavin + 5-Amino-6-(1-D-ribitylamino)uracil (R00066, EC 2.5.1.9). Catalysed by riboflavin synthase: ribE (PMCN06_0680).
8. Riboflavin => FMN. ATP + Riboflavin <=> ADP + FMN (R00549, EC 2.7.1.26). Catalysed by riboflavin kinase / FMN adenylyltransferase: ribF (PMCN06_2197).
9. FMN => FAD. ATP + FMN <=> Diphosphate + FAD (R00161, EC 2.7.7.2). Catalysed by riboflavin kinase / FMN adenylyltransferase: ribF.

Menaquinone biosynthesis, chorismate (+ polyprenyl-PP) => menaquinol (module M00116, complete in this genome)
1. Chorismate <=> Isochorismate (R01717, EC 5.4.4.2). Catalysed by menaquinone-specific isochorismate synthase: menF (PMCN06_1255).
2. Isochorismate => 2-Succinyl-5-enolpyruvyl-6-hydroxy-3-cyclohexene-1-carboxylate. Isochorismate + 2-Oxoglutarate <=> 2-Succinyl-5-enolpyruvyl-6-hydroxy-3-cyclohexene-1-carboxylate + CO2 (R08165, EC 2.2.1.9). Catalysed by 2-succinyl-5-enolpyruvyl-6-hydroxy-3-cyclohexene-1-carboxylate synthase: menD (PMCN06_1254).
3. 2-Succinyl-5-enolpyruvyl-6-hydroxy-3-cyclohexene-1-carboxylate => (1R,6R)-6-Hydroxy-2-succinylcyclohexa-2,4-diene-1-carboxylate. 2-Succinyl-5-enolpyruvyl-6-hydroxy-3-cyclohexene-1-carboxylate <=> (1R,6R)-6-Hydroxy-2-succinylcyclohexa-2,4-diene-1-carboxylate + Pyruvate (R08166, EC 4.2.99.20). Catalysed by 2-succinyl-6-hydroxy-2,4-cyclohexadiene-1-carboxylate synthase: menH (PMCN06_1253).
4. (1R,6R)-6-Hydroxy-2-succinylcyclohexa-2,4-diene-1-carboxylate => 2-Succinylbenzoate. 2-Succinylbenzoate + H2O <=> (1R,6R)-6-Hydroxy-2-succinylcyclohexa-2,4-diene-1-carboxylate (R04031, EC 4.2.1.113). Catalysed by o-succinylbenzoate synthase: menC (PMCN06_0134).
5. 2-Succinylbenzoate => 2-Succinylbenzoyl-CoA. ATP + 2-Succinylbenzoate + CoA <=> AMP + Diphosphate + 2-Succinylbenzoyl-CoA (R04030, EC 6.2.1.26). Catalysed by o-succinylbenzoate---CoA ligase: menE (PMCN06_0376).
6. 2-Succinylbenzoyl-CoA => 1,4-Dihydroxy-2-naphthoyl-CoA. 2-Succinylbenzoyl-CoA <=> 1,4-Dihydroxy-2-naphthoyl-CoA + H2O (R07263, EC 4.1.3.36). Catalysed by naphthoate synthase: menB (PMCN06_0132).
7. 1,4-Dihydroxy-2-naphthoyl-CoA => 1,4-Dihydroxy-2-naphthoate. 1,4-Dihydroxy-2-naphthoyl-CoA + H2O <=> 1,4-Dihydroxy-2-naphthoate + CoA (R07262, EC 3.1.2.28). Catalysed by 1,4-dihydroxy-2-naphthoyl-CoA hydrolase: ybdB (PMCN06_0858).
8. 1,4-Dihydroxy-2-naphthoate + all-trans-Polyprenyl diphosphate => Demethylmenaquinol. all-trans-Polyprenyl diphosphate + 1,4-Dihydroxy-2-naphthoate <=> Demethylmenaquinol + Diphosphate + CO2 (R10757, EC 2.5.1.74). Catalysed by 1,4-dihydroxy-2-naphthoate polyprenyltransferase: menA (PMCN06_2294).
9. Demethylmenaquinol => Menaquinol. Demethylmenaquinol + S-Adenosyl-L-methionine <=> Menaquinol + S-Adenosyl-L-homocysteine (R09736, EC 2.1.1.163). Catalysed by demethylmenaquinone methyltransferase / 2-methoxy-6-polyprenyl-1,4-benzoquinol methylase: ubiE (PMCN06_2172).

Ubiquinone biosynthesis, prokaryotes, chorismate (+ polyprenyl-PP) => ubiquinol (module M00117, complete in this genome)
1. Chorismate <=> 4-Hydroxybenzoate. 4-Hydroxybenzoate + Pyruvate <=> Chorismate (R01302, EC 4.1.3.40). Catalysed by chorismate lyase: PMCN06_0316.
2. 4-Hydroxybenzoate + all-trans-Polyprenyl diphosphate => 4-Hydroxy-3-polyprenylbenzoate. all-trans-Polyprenyl diphosphate + 4-Hydroxybenzoate <=> 4-Hydroxy-3-polyprenylbenzoate + Diphosphate (R05000, EC 2.5.1.39). Catalysed by 4-hydroxybenzoate polyprenyltransferase: ubiA (PMCN06_1601).
3. 4-Hydroxy-3-polyprenylbenzoate => 2-Polyprenylphenol. 2-Polyprenylphenol + CO2 <=> 4-Hydroxy-3-polyprenylbenzoate (R04985, EC 4.1.1.98). Catalysed by 4-hydroxy-3-polyprenylbenzoate decarboxylase: ubiD (PMCN06_1079); flavin prenyltransferase: ubiX (PMCN06_0758).
4. 2-Polyprenylphenol => 2-Polyprenyl-6-hydroxyphenol. 2-Polyprenylphenol + NADPH + H+ + Oxygen <=> 2-Polyprenyl-6-hydroxyphenol + NADP+ + H2O (R08768, EC 1.14.13.240). Catalysed by 2-polyprenylphenol 6-hydroxylase: visC (PMCN06_2120).
5. 2-Polyprenyl-6-hydroxyphenol => 2-Polyprenyl-6-methoxyphenol. 2-Polyprenyl-6-hydroxyphenol + S-Adenosyl-L-methionine <=> 2-Polyprenyl-6-methoxyphenol + S-Adenosyl-L-homocysteine (R08769, EC 2.1.1.222). Catalysed by 2-polyprenyl-6-hydroxyphenyl methylase / 3-demethylubiquinone-9 3-methyltransferase: ubiG (PMCN06_0914).
6. 2-Polyprenyl-6-methoxyphenol => 2-Methoxy-6-all-trans-polyprenyl-1,4-benzoquinol. 2-Polyprenyl-6-methoxyphenol + Oxygen <=> 2-Methoxy-6-all-trans-polyprenyl-1,4-benzoquinol + H2O (R12658, EC 1.14.13.-). Catalysed by 2-octaprenyl-6-methoxyphenol hydroxylase: ubiH (PMCN06_2121).
7. 2-Methoxy-6-all-trans-polyprenyl-1,4-benzoquinol => 5-Methoxy-2-methyl-3-(all-trans-polyprenyl)benzene-1,4-diol. S-Adenosyl-L-methionine + 2-Methoxy-6-all-trans-polyprenyl-1,4-benzoquinol <=> S-Adenosyl-L-homocysteine + 5-Methoxy-2-methyl-3-(all-trans-polyprenyl)benzene-1,4-diol (R09737, EC 2.1.1.201). Catalysed by demethylmenaquinone methyltransferase / 2-methoxy-6-polyprenyl-1,4-benzoquinol methylase: ubiE.
8. 5-Methoxy-2-methyl-3-(all-trans-polyprenyl)benzene-1,4-diol => 3-Demethylubiquinol. 5-Methoxy-2-methyl-3-(all-trans-polyprenyl)benzene-1,4-diol + Reduced acceptor + Oxygen <=> 3-Demethylubiquinol + Acceptor + H2O (R12067, EC 1.14.99.60). Catalysed by 3-demethoxyubiquinol 3-hydroxylase: ubiF (PMCN06_0228).
9. 3-Demethylubiquinol => Ubiquinol. S-Adenosyl-L-methionine + 3-Demethylubiquinol <=> S-Adenosyl-L-homocysteine + Ubiquinol (R12657, EC 2.1.1.64). Catalysed by 2-polyprenyl-6-hydroxyphenyl methylase / 3-demethylubiquinone-9 3-methyltransferase: ubiG.

Tetrahydrofolate biosynthesis, GTP => THF (module M00126, complete in this genome)
1. GTP => Formamidopyrimidine nucleoside triphosphate. GTP + H2O <=> Formamidopyrimidine nucleoside triphosphate (R00428, EC 3.5.4.16). Catalysed by GTP cyclohydrolase IA: folE (PMCN06_0755).
2. Formamidopyrimidine nucleoside triphosphate => 2,5-Diaminopyrimidine nucleoside triphosphate. Formamidopyrimidine nucleoside triphosphate + H2O <=> 2,5-Diaminopyrimidine nucleoside triphosphate + Formate (R05046, EC 3.5.4.16). Catalysed by GTP cyclohydrolase IA: folE.
3. 2,5-Diaminopyrimidine nucleoside triphosphate <=> 2,5-Diamino-6-(5'-triphosphoryl-3',4'-trihydroxy-2'-oxopentyl)-amino-4-oxopyrimidine (R05048, EC 3.5.4.16). Catalysed by GTP cyclohydrolase IA: folE.
4. 2,5-Diamino-6-(5'-triphosphoryl-3',4'-trihydroxy-2'-oxopentyl)-amino-4-oxopyrimidine => 7,8-Dihydroneopterin 3'-triphosphate. 7,8-Dihydroneopterin 3'-triphosphate + H2O <=> 2,5-Diamino-6-(5'-triphosphoryl-3',4'-trihydroxy-2'-oxopentyl)-amino-4-oxopyrimidine (R04639, EC 3.5.4.16). Catalysed by GTP cyclohydrolase IA: folE.
5. 7,8-Dihydroneopterin 3'-triphosphate => Dihydroneopterin phosphate. 7,8-Dihydroneopterin 3'-triphosphate + H2O <=> Dihydroneopterin phosphate + Diphosphate (R04638, EC 3.6.1.67). Catalysed by dihydroneopterin triphosphate diphosphatase: nudB (PMCN06_0249).
6. Dihydroneopterin phosphate => 7,8-Dihydroneopterin. Reaction R04621. No gene is listed for this step.
7. 7,8-Dihydroneopterin => 6-(Hydroxymethyl)-7,8-dihydropterin. 7,8-Dihydroneopterin <=> Glycolaldehyde + 6-(Hydroxymethyl)-7,8-dihydropterin (R03504, EC 4.1.2.25). Catalysed by 7,8-dihydroneopterin aldolase/epimerase/oxygenase: folB (PMCN06_2161).
8. 6-(Hydroxymethyl)-7,8-dihydropterin => 6-Hydroxymethyl-7,8-dihydropterin diphosphate. ATP + 6-(Hydroxymethyl)-7,8-dihydropterin <=> AMP + 6-Hydroxymethyl-7,8-dihydropterin diphosphate (R03503, EC 2.7.6.3). Catalysed by 2-amino-4-hydroxy-6-hydroxymethyldihydropteridine diphosphokinase: folK (PMCN06_0942).
9. From the product of step 7: 6-(Hydroxymethyl)-7,8-dihydropterin => Dihydropteroate. 6-(Hydroxymethyl)-7,8-dihydropterin + 4-Aminobenzoate <=> Dihydropteroate + H2O (R03066, EC 2.5.1.15). Catalysed by dihydropteroate synthase: folP (PMCN06_0459).
10. From the product of step 8: 6-Hydroxymethyl-7,8-dihydropterin diphosphate => Dihydropteroate. 6-Hydroxymethyl-7,8-dihydropterin diphosphate + 4-Aminobenzoate <=> Diphosphate + Dihydropteroate (R03067, EC 2.5.1.15). Catalysed by dihydropteroate synthase: folP.
11. Dihydropteroate => Dihydrofolate. ATP + Dihydropteroate + L-Glutamate <=> ADP + Orthophosphate + Dihydrofolate (R02237, EC 6.3.2.12, 6.3.2.17). Catalysed by dihydrofolate synthase / folylpolyglutamate synthase: folC (PMCN06_0665).
12. Dihydrofolate <=> Tetrahydrofolate. Tetrahydrofolate + NAD+ <=> Dihydrofolate + NADH + H+ (R00936, EC 1.5.1.3). Catalysed by dihydrofolate reductase: folA (PMCN06_1478). Alternatively: Tetrahydrofolate + NADP+ <=> Dihydrofolate + NADPH + H+ (R00939, EC 1.5.1.3). Catalysed by dihydrofolate reductase: folA.

Pyrimidine ribonucleotide biosynthesis, UMP => UDP/UTP,CDP/CTP (module M00052, complete in this genome)
1. UMP <=> UDP. ATP + UMP <=> ADP + UDP (R00158, EC 2.7.4.22). Catalysed by uridylate kinase: pyrH (PMCN06_1337).
2. UDP <=> UTP. ATP + UDP <=> ADP + UTP (R00156, EC 2.7.4.6). Catalysed by nucleoside-diphosphate kinase: ndk (PMCN06_0201).
3. UTP => CTP. ATP + UTP + Ammonia <=> ADP + Orthophosphate + CTP (R00571, EC 6.3.4.2). Catalysed by CTP synthase: pyrG (PMCN06_1499). Alternatively: ATP + UTP + L-Glutamine + H2O <=> ADP + Orthophosphate + CTP + L-Glutamate (R00573, EC 6.3.4.2). Catalysed by CTP synthase: pyrG.
4. CTP <=> CDP. ATP + CDP <=> ADP + CTP (R00570, EC 2.7.4.6). Catalysed by nucleoside-diphosphate kinase: ndk.

Coenzyme A biosynthesis, pantothenate => CoA (module M00120, complete in this genome)
1. Pantothenate => D-4'-Phosphopantothenate. ATP + Pantothenate <=> ADP + D-4'-Phosphopantothenate (R03018, EC 2.7.1.33). Catalysed by type I pantothenate kinase: coaA (PMCN06_1606).
2. D-4'-Phosphopantothenate => (R)-4'-Phosphopantothenoyl-L-cysteine. CTP + D-4'-Phosphopantothenate + L-Cysteine <=> CMP + Diphosphate + (R)-4'-Phosphopantothenoyl-L-cysteine (R04231, EC 6.3.2.5). Catalysed by phosphopantothenoylcysteine decarboxylase / phosphopantothenate---cysteine ligase: dfp (PMCN06_0009).
3. (R)-4'-Phosphopantothenoyl-L-cysteine => Pantetheine 4'-phosphate. (R)-4'-Phosphopantothenoyl-L-cysteine <=> Pantetheine 4'-phosphate + CO2 (R03269, EC 4.1.1.36). Catalysed by phosphopantothenoylcysteine decarboxylase / phosphopantothenate---cysteine ligase: dfp.
4. Pantetheine 4'-phosphate => Dephospho-CoA. ATP + Pantetheine 4'-phosphate <=> Diphosphate + Dephospho-CoA (R03035, EC 2.7.7.3). Catalysed by pantetheine-phosphate adenylyltransferase: kdtB (PMCN06_1971).
5. Dephospho-CoA => CoA. ATP + Dephospho-CoA <=> ADP + CoA (R00130, EC 2.7.1.24). Catalysed by dephospho-CoA kinase: coaE (PMCN06_1217).

Biotin biosynthesis, pimeloyl-ACP/CoA => biotin (module M00123, complete in this genome)
1. Pimeloyl-[acyl-carrier protein] => 8-Amino-7-oxononanoate. Pimeloyl-[acyl-carrier protein] + L-Alanine <=> 8-Amino-7-oxononanoate + Acyl-carrier protein + CO2 (R10124, EC 2.3.1.47). Catalysed by 8-amino-7-oxononanoate synthase: bioF (PMCN06_1470).
2. New starting compound: Pimeloyl-CoA => 8-Amino-7-oxononanoate. Pimeloyl-CoA + L-Alanine <=> 8-Amino-7-oxononanoate + CoA + CO2 (R03210, EC 2.3.1.47). Catalysed by 8-amino-7-oxononanoate synthase: bioF.
3. 8-Amino-7-oxononanoate => 7,8-Diaminononanoate. S-Adenosyl-L-methionine + 8-Amino-7-oxononanoate <=> S-Adenosyl-4-methylthio-2-oxobutanoate + 7,8-Diaminononanoate (R03231, EC 2.6.1.62). Catalysed by adenosylmethionine---8-amino-7-oxononanoate aminotransferase: bioA (PMCN06_1471).
4. 7,8-Diaminononanoate => Dethiobiotin. ATP + 7,8-Diaminononanoate + CO2 <=> ADP + Orthophosphate + Dethiobiotin (R03182, EC 6.3.3.3). Catalysed by dethiobiotin synthetase: bioD1 (PMCN06_0671), bioD2 (PMCN06_1467).
5. Dethiobiotin => Biotin. Dethiobiotin + Sulfur donor + 2 S-Adenosyl-L-methionine + 2 e- + 2 H+ <=> Biotin + 2 L-Methionine + 2 5'-Deoxyadenosine (R01078, EC 2.8.1.6). Catalysed by biotin synthase: bioB (PMCN06_0398).

Molybdenum cofactor biosynthesis, GTP => molybdenum cofactor (module M00880, complete in this genome)
1. GTP => (8S)-3',8-Cyclo-7,8-dihydroguanosine 5'-triphosphate. GTP + S-Adenosyl-L-methionine + Reduced acceptor <=> (8S)-3',8-Cyclo-7,8-dihydroguanosine 5'-triphosphate + 5'-Deoxyadenosine + L-Methionine + Acceptor (R09394, EC 4.1.99.22). Catalysed by GTP 3',8-cyclase: moaA (PMCN06_0655).
2. (8S)-3',8-Cyclo-7,8-dihydroguanosine 5'-triphosphate => Precursor Z. (8S)-3',8-Cyclo-7,8-dihydroguanosine 5'-triphosphate + H2O <=> Precursor Z + Diphosphate (R11372, EC 4.6.1.17). Catalysed by cyclic pyranopterin monophosphate synthase: moaC (PMCN06_0654).
3. Precursor Z => Molybdopterin. Precursor Z + 2 Thiocarboxy-[sulfur-carrier protein] <=> Molybdopterin + 2 Sulfur-carrier protein (R09395, EC 2.8.1.12). Catalysed by molybdopterin synthase catalytic subunit: moaE (PMCN06_0652).
4. Molybdopterin => Adenylated molybdopterin. ATP + Molybdopterin <=> Diphosphate + Adenylated molybdopterin (R09726, EC 2.7.7.75). Catalysed by molybdopterin adenylyltransferase: mogA (PMCN06_1320).
5. Adenylated molybdopterin => Molybdoenzyme molybdenum cofactor. Adenylated molybdopterin + Molybdate <=> Molybdoenzyme molybdenum cofactor + AMP + H2O (R09735, EC 2.10.1.1). Catalysed by molybdopterin molybdotransferase: moeA (PMCN06_0756).

Adenine ribonucleotide biosynthesis, IMP => ADP,ATP (module M00049, complete in this genome)
1. IMP => N6-(1,2-Dicarboxyethyl)-AMP. GTP + IMP + L-Aspartate <=> GDP + Orthophosphate + N6-(1,2-Dicarboxyethyl)-AMP (R01135, EC 6.3.4.4). Catalysed by adenylosuccinate synthase: purA (PMCN06_0295).
2. N6-(1,2-Dicarboxyethyl)-AMP => AMP. N6-(1,2-Dicarboxyethyl)-AMP <=> Fumarate + AMP (R01083, EC 4.3.2.2). Catalysed by adenylosuccinate lyase: purB (PMCN06_1520).
3. AMP => ADP. ATP + AMP <=> 2 ADP (R00127, EC 2.7.4.3). Catalysed by adenylate kinase: adk (PMCN06_1009).
4. ADP => ATP. ATP + NDP <=> ADP + Nucleoside triphosphate (R00331, EC 2.7.4.6). Catalysed by nucleoside-diphosphate kinase: ndk.

Lipoic acid biosynthesis, plants and bacteria, octanoyl-ACP => dihydrolipoyl-E2/H (module M00881, complete in this genome)
1. Octanoyl-[acp] => [Lipoyl-carrier protein E2]-N6-octanoyl-L-lysine. Octanoyl-[acp] + Lipoyl-carrier protein E2 <=> [Lipoyl-carrier protein E2]-N6-octanoyl-L-lysine + Acyl-carrier protein (R12427, EC 2.3.1.181). Catalysed by lipoyl(octanoyl) transferase: lipB (PMCN06_1442).
2. [Lipoyl-carrier protein E2]-N6-octanoyl-L-lysine => Enzyme N6-(dihydrolipoyl)lysine. [Lipoyl-carrier protein E2]-N6-octanoyl-L-lysine + [Fe-S] cluster scaffold protein carrying a [4Fe-4S]2+ cluster + 2 S-Adenosyl-L-methionine + 2 Reduced [2Fe-2S] ferredoxin + 8 H+ <=> Enzyme N6-(dihydrolipoyl)lysine + [Fe-S] cluster scaffold protein + 2 Hydrogen sulfide + 4 Fe2+ + 2 L-Methionine + 2 5'-Deoxyadenosine + 2 Oxidized [2Fe-2S] ferredoxin (R12423, EC 2.8.1.8). Catalysed by lipoyl synthase: lipA (PMCN06_1441).
3. From the substrate of step 1: Octanoyl-[acp] => [Glycine cleavage system H]-N6-octanoyl-L-lysine. Octanoyl-[acp] + Glycine cleavage system H <=> [Glycine cleavage system H]-N6-octanoyl-L-lysine + Acyl-carrier protein (R12428, EC 2.3.1.181). Catalysed by lipoyl(octanoyl) transferase: lipB.
4. [Glycine cleavage system H]-N6-octanoyl-L-lysine => Dihydrolipoylprotein. [Glycine cleavage system H]-N6-octanoyl-L-lysine + [Fe-S] cluster scaffold protein carrying a [4Fe-4S]2+ cluster + 2 S-Adenosyl-L-methionine + 2 Reduced [2Fe-2S] ferredoxin + 8 H+ <=> Dihydrolipoylprotein + [Fe-S] cluster scaffold protein + 2 Hydrogen sulfide + 4 Fe2+ + 2 L-Methionine + 2 5'-Deoxyadenosine + 2 Oxidized [2Fe-2S] ferredoxin (R12424, EC 2.8.1.8). Catalysed by lipoyl synthase: lipA.

De novo pyrimidine biosynthesis, glutamine (+ PRPP) => UMP (module M00051, partly present)
1. L-Glutamine => Carbamoyl phosphate. 2 ATP + L-Glutamine + HCO3- + H2O <=> 2 ADP + Orthophosphate + L-Glutamate + Carbamoyl phosphate (R00575, EC 6.3.5.5). Catalysed by carbamoyl-phosphate synthase large subunit: carB (PMCN06_1771); carbamoyl-phosphate synthase small subunit: carA (PMCN06_1768).
2. Carbamoyl phosphate => N-Carbamoyl-L-aspartate. Reaction R01397. No gene is listed for this step.
3. N-Carbamoyl-L-aspartate => (S)-Dihydroorotate. Reaction R01993. No gene is listed for this step.
4. (S)-Dihydroorotate => Orotate. (S)-Dihydroorotate + Quinone <=> Orotate + Hydroquinone (R01868, EC 1.3.5.2). Catalysed by dihydroorotate dehydrogenase: pyrD (PMCN06_0647).
5. Orotate + 5-Phospho-alpha-D-ribose 1-diphosphate => Orotidine 5'-phosphate. Orotidine 5'-phosphate + Diphosphate <=> Orotate + 5-Phospho-alpha-D-ribose 1-diphosphate (R01870, EC 2.4.2.10). Catalysed by orotate phosphoribosyltransferase: pyrE (PMCN06_1494).
6. Orotidine 5'-phosphate => UMP. Orotidine 5'-phosphate <=> UMP + CO2 (R00965, EC 4.1.1.23). Catalysed by orotidine-5'-phosphate decarboxylase: pyrF (PMCN06_0867).

C1-unit interconversion, prokaryotes (module M00140, partly present)
1. Tetrahydrofolate => 5,10-Methylenetetrahydrofolate. 5,10-Methylenetetrahydrofolate + Glycine + H2O <=> Tetrahydrofolate + L-Serine (R00945, EC 2.1.2.1). Catalysed by glycine hydroxymethyltransferase: glyA (PMCN06_1071).
2. 5,10-Methylenetetrahydrofolate <=> 5,10-Methenyltetrahydrofolate. 5,10-Methylenetetrahydrofolate + NADP+ <=> 5,10-Methenyltetrahydrofolate + NADPH (R01220, EC 1.5.1.5). Catalysed by methylenetetrahydrofolate dehydrogenase (NADP+) / methenyltetrahydrofolate cyclohydrolase: folD (PMCN06_1377).
3. 5,10-Methenyltetrahydrofolate <=> 10-Formyltetrahydrofolate. 5,10-Methenyltetrahydrofolate + H2O <=> 10-Formyltetrahydrofolate + H+ (R01655, EC 3.5.4.9). Catalysed by methylenetetrahydrofolate dehydrogenase (NADP+) / methenyltetrahydrofolate cyclohydrolase: folD.
4. 10-Formyltetrahydrofolate => Tetrahydrofolate. Reaction R00943. No gene is listed for this step.

Thiamine biosynthesis, archaea, AIR (+ NAD+) => TMP/TPP (module M00896, partly present)
1. Glycine + NAD+ => ADP-5-ethyl-4-methylthiazole-2-carboxylate. Reaction R12026. No gene is listed for this step.
2. ADP-5-ethyl-4-methylthiazole-2-carboxylate => 2-(2-Carboxy-4-methylthiazol-5-yl)ethyl phosphate. Reaction R10711. No gene is listed for this step.
3. New starting compound: Aminoimidazole ribotide => 4-Amino-2-methyl-5-(phosphooxymethyl)pyrimidine. Reaction R03472. No gene is listed for this step.
4. 4-Amino-2-methyl-5-(phosphooxymethyl)pyrimidine => 4-Amino-5-hydroxymethyl-2-methylpyrimidine diphosphate. ATP + 4-Amino-2-methyl-5-(phosphooxymethyl)pyrimidine <=> ADP + 4-Amino-5-hydroxymethyl-2-methylpyrimidine diphosphate (R04509, EC 2.7.4.7). Catalysed by hydroxymethylpyrimidine/phosphomethylpyrimidine kinase: thiD (PMCN06_1925).
5. 4-Amino-5-hydroxymethyl-2-methylpyrimidine diphosphate + 2-(2-Carboxy-4-methylthiazol-5-yl)ethyl phosphate => Thiamin monophosphate. 4-Amino-5-hydroxymethyl-2-methylpyrimidine diphosphate + 2-(2-Carboxy-4-methylthiazol-5-yl)ethyl phosphate <=> Thiamin monophosphate + Diphosphate + CO2 (R10712, EC 2.5.1.3). Catalysed by thiamine-phosphate pyrophosphorylase: thiE (PMCN06_1924).
6. Thiamin monophosphate => Thiamin diphosphate. ATP + Thiamin monophosphate <=> ADP + Thiamin diphosphate (R00617, EC 2.7.4.16). Catalysed by thiamine-monophosphate kinase: thiL (PMCN06_0791).

Further reactions
- Uroporphyrinogen III => Precorrin 2. 2 S-Adenosyl-L-methionine + Uroporphyrinogen III <=> 2 S-Adenosyl-L-homocysteine + Precorrin 2 (R03194, EC 2.1.1.107). Catalysed by uroporphyrin-III C-methyltransferase: hemX (PMCN06_1557).
- Adenylyl-[sulfur-carrier protein] => Thiocarboxy-[sulfur-carrier protein]. [Enzyme]-S-sulfanylcysteine + Adenylyl-[sulfur-carrier protein] + Reduced acceptor <=> AMP + Thiocarboxy-[sulfur-carrier protein] + [Enzyme]-cysteine + Acceptor (R07461, EC 2.8.1.4). Catalysed by tRNA uracil 4-sulfurtransferase: thiI (PMCN06_0565).
- Coproporphyrin III => Fe-coproporphyrin III. Fe-coproporphyrin III + 2 H+ <=> Coproporphyrin III + Fe2+ (R11329, EC 4.99.1.9). Catalysed by protoporphyrin/coproporphyrin ferrochelatase: hemH.
- L-Formylkynurenine => L-Kynurenine. L-Formylkynurenine + H2O <=> Formate + L-Kynurenine (R01959, EC 3.5.1.9). Catalysed by arylformamidase: kynB (PMCN06_1612), PMCN06_2218.
- D-Fructose 6-phosphate => D-Mannose 6-phosphate. D-Mannose 6-phosphate <=> D-Fructose 6-phosphate (R00772, EC 5.3.1.8). Catalysed by mannose-6-phosphate isomerase: manA (PMCN06_0902).
- D-Glucose 1-phosphate => UDP-glucose. UTP + D-Glucose 1-phosphate <=> Diphosphate + UDP-glucose (R00289, EC 2.7.7.9). Catalysed by UTP--glucose-1-phosphate uridylyltransferase: ugp2 (PMCN06_1954).
- UDP-glucose => UDP-glucuronate. UDP-glucose + H2O + 2 NAD+ <=> UDP-glucuronate + 2 NADH + 2 H+ (R00286, EC 1.1.1.22). Catalysed by UDPglucose 6-dehydrogenase: dcbC (PMCN06_0846).
- L-Gulonate => L-Gulono-1,4-lactone. L-Gulono-1,4-lactone + H2O <=> L-Gulonate (R02933, EC 3.1.1.17). Catalysed by gluconolactonase: gnl (PMCN06_1912).
- 2-Oxo-3-hydroxy-4-phosphobutanoate <=> O-Phospho-4-hydroxy-L-threonine. O-Phospho-4-hydroxy-L-threonine + 2-Oxoglutarate <=> 2-Oxo-3-hydroxy-4-phosphobutanoate + L-Glutamate (R05085, EC 2.6.1.52). Catalysed by phosphoserine aminotransferase: serC (PMCN06_0911).
- O-Phospho-4-hydroxy-L-threonine => 2-Amino-3-oxo-4-phosphonooxybutyrate. O-Phospho-4-hydroxy-L-threonine + NAD+ <=> 2-Amino-3-oxo-4-phosphonooxybutyrate + NADH + H+ (R05681, EC 1.1.1.262). Catalysed by 4-hydroxythreonine-4-phosphate dehydrogenase: pdxA (PMCN06_2209).
- 2-Amino-3-oxo-4-phosphonooxybutyrate => 3-Amino-2-oxopropyl phosphate. 2-Amino-3-oxo-4-phosphonooxybutyrate <=> 3-Amino-2-oxopropyl phosphate + CO2 (R07406, EC 1.1.1.262). Catalysed by 4-hydroxythreonine-4-phosphate dehydrogenase: pdxA.
- L-Valine <=> 3-Methyl-2-oxobutanoic acid. L-Valine + 2-Oxoglutarate <=> 3-Methyl-2-oxobutanoic acid + L-Glutamate (R01214, EC 2.6.1.42). Catalysed by branched-chain amino acid aminotransferase: ilvE (PMCN06_0596).
- 8-Amino-7-(carboxyamino)nonanoate => Dethiobiotin. 8-Amino-7-(carboxyamino)nonanoate + ATP <=> Dethiobiotin + ADP + Orthophosphate (R12934, EC 6.3.3.3). Catalysed by dethiobiotin synthetase: bioD1, bioD2.
- D-Ribose 5-phosphate + D-Glyceraldehyde 3-phosphate + L-Glutamine => Pyridoxal phosphate. D-Ribose 5-phosphate + D-Glyceraldehyde 3-phosphate + L-Glutamine <=> Pyridoxal phosphate + L-Glutamate + 3 H2O + Orthophosphate (R10089, EC 4.3.3.6). Catalysed by pyridoxal 5'-phosphate synthase pdxS subunit: pdxS (PMCN06_2231); pyridoxal 5'-phosphate synthase pdxT subunit: pdxT (PMCN06_2230).
- Chorismate => 4-Amino-4-deoxychorismate. Chorismate + L-Glutamine <=> 4-Amino-4-deoxychorismate + L-Glutamate (R01716, EC 2.6.1.85). Catalysed by para-aminobenzoate synthetase component II: pabA (PMCN06_1728); para-aminobenzoate synthetase component I: pabB (PMCN06_1729).
- 4-Amino-4-deoxychorismate => 4-Aminobenzoate. 4-Amino-4-deoxychorismate <=> 4-Aminobenzoate + Pyruvate (R05553, EC 4.1.3.38). Catalysed by 4-amino-4-deoxychorismate lyase: ilvE (PMCN06_1730).
- Phylloquinone => Phylloquinol. Phylloquinone + NADH + H+ <=> Phylloquinol + NAD+ (R03816, EC 1.6.5.2). Catalysed by NAD(P)H dehydrogenase (quinone): PMCN06_0965.
- GTP => 7,8-Dihydroneopterin 3'-triphosphate. GTP + H2O <=> 7,8-Dihydroneopterin 3'-triphosphate + Formate (R00424, EC 3.5.4.16). Catalysed by GTP cyclohydrolase IA: folE.
- 7,8-Dihydroneopterin 3'-triphosphate => 6-Pyruvoyltetrahydropterin. 7,8-Dihydroneopterin 3'-triphosphate <=> 6-Pyruvoyltetrahydropterin + Triphosphate (R04286, EC 4.2.3.12). Catalysed by 6-pyruvoyltetrahydropterin/6-carboxytetrahydropterin synthase: queD (PMCN06_1115).
- 4-Methyl-5-(2-phosphooxyethyl)thiazole + 4-Amino-5-hydroxymethyl-2-methylpyrimidine diphosphate => Thiamin monophosphate. 4-Amino-5-hydroxymethyl-2-methylpyrimidine diphosphate + 4-Methyl-5-(2-phosphooxyethyl)thiazole <=> Diphosphate + Thiamin monophosphate (R03223, EC 2.5.1.3). Catalysed by thiamine-phosphate pyrophosphorylase: thiE.
- Menaquinone => Menaquinol. Menaquinone + H+ + NADH <=> Menaquinol + NAD+ (R02964, EC 1.6.5.2). Catalysed by NAD(P)H dehydrogenase (quinone): PMCN06_0965.
- NAD+ => NADP+. ATP + NAD+ <=> ADP + NADP+ (R00104, EC 2.7.1.23). Catalysed by NAD+ kinase: ppnK (PMCN06_0353).
- Dihydrofolate <=> Folate. Dihydrofolate + NAD+ <=> Folate + NADH + H+ (R02235, EC 1.5.1.3). Catalysed by dihydrofolate reductase: folA.
- Folate => Tetrahydrofolate. Tetrahydrofolate + 2 NAD+ <=> Folate + 2 NADH + 2 H+ (R00937, EC 1.5.1.3). Catalysed by dihydrofolate reductase: folA.
- Tetrahydrofolate <=> THF-L-glutamate. ATP + Tetrahydrofolate + L-Glutamate <=> ADP + Orthophosphate + THF-L-glutamate (R00942, EC 6.3.2.17). Catalysed by dihydrofolate synthase / folylpolyglutamate synthase: folC.
- Folate => Tetrahydrofolate. Tetrahydrofolate + 2 NADP+ <=> Folate + 2 NADPH + 2 H+ (R00940, EC 1.5.1.3). Catalysed by dihydrofolate reductase: folA.
- Dihydrofolate <=> Folate. Dihydrofolate + NADP+ <=> Folate + NADPH + H+ (R02236, EC 1.5.1.3). Catalysed by dihydrofolate reductase: folA.
- Thiamine => 5-(2-Hydroxyethyl)-4-methylthiazole + 4-Amino-5-hydroxymethyl-2-methylpyrimidine. Thiamine + H2O <=> 4-Amino-5-hydroxymethyl-2-methylpyrimidine + 5-(2-Hydroxyethyl)-4-methylthiazole + H+ (R02133, EC 3.5.99.2). Catalysed by thiaminase (transcriptional activator TenA): tenA (PMCN06_1929).
- 4-Amino-5-hydroxymethyl-2-methylpyrimidine => 4-Amino-2-methyl-5-(phosphooxymethyl)pyrimidine. ATP + 4-Amino-5-hydroxymethyl-2-methylpyrimidine <=> ADP + 4-Amino-2-methyl-5-(phosphooxymethyl)pyrimidine (R03471, EC 2.7.1.49). Catalysed by hydroxymethylpyrimidine/phosphomethylpyrimidine kinase: thiD.
- 5-(2-Hydroxyethyl)-4-methylthiazole => 4-Methyl-5-(2-phosphooxyethyl)thiazole. ATP + 5-(2-Hydroxyethyl)-4-methylthiazole <=> ADP + 4-Methyl-5-(2-phosphooxyethyl)thiazole (R04448, EC 2.7.1.50). Catalysed by hydroxyethylthiazole kinase: thiM (PMCN06_1927).
- Enzyme N6-(dihydrolipoyl)lysine <=> Enzyme N6-(lipoyl)lysine. Enzyme N6-(dihydrolipoyl)lysine + NAD+ <=> Enzyme N6-(lipoyl)lysine + NADH + H+ (R07618, EC 1.8.1.4). Catalysed by dihydrolipoyl dehydrogenase: pdhD (PMCN06_0971).
- Pyridoxal <=> Pyridoxal phosphate. ATP + Pyridoxal <=> ADP + Pyridoxal phosphate (R00174, EC 2.7.1.35). Catalysed by pyridoxine kinase: pdxY (PMCN06_1003).
- L-Methionine => S-Adenosyl-L-methionine. Orthophosphate + Diphosphate + S-Adenosyl-L-methionine <=> ATP + L-Methionine + H2O (R00177, EC 2.5.1.6). Catalysed by S-adenosylmethionine synthetase: metX (PMCN06_0202).
- Pyridoxine <=> Pyridoxine phosphate. ATP + Pyridoxine <=> ADP + Pyridoxine phosphate (R01909, EC 2.7.1.35). Catalysed by pyridoxine kinase: pdxY.
- L-Cysteine => [Enzyme]-S-sulfanylcysteine. [Enzyme]-cysteine + L-Cysteine <=> [Enzyme]-S-sulfanylcysteine + L-Alanine (R07460, EC 2.8.1.7). Catalysed by cysteine desulfurase: nifS (PMCN06_0338).
- 7,8-Dihydrobiopterin => Tetrahydrobiopterin. Tetrahydrobiopterin + NADP+ <=> 7,8-Dihydrobiopterin + NADPH + H+ (R11765, EC 1.5.1.3). Catalysed by dihydrofolate reductase: folA.
- THF-polyglutamate <=> THF-polyglutamate. ATP + THF-polyglutamate(n) + L-Glutamate <=> ADP + Orthophosphate + THF-polyglutamate(n+1) (R04241, EC 6.3.2.17). Catalysed by dihydrofolate synthase / folylpolyglutamate synthase: folC.

Modules complete in this genome
- Riboflavin biosynthesis, plants and bacteria, GTP => riboflavin/FMN/FAD (M00125)
- Tetrahydrofolate biosynthesis, GTP => THF (M00126)
- Adenine ribonucleotide biosynthesis, IMP => ADP,ATP (M00049)
- Pyrimidine ribonucleotide biosynthesis, UMP => UDP/UTP,CDP/CTP (M00052)
- Menaquinone biosynthesis, chorismate (+ polyprenyl-PP) => menaquinol (M00116)
- Ubiquinone biosynthesis, prokaryotes, chorismate (+ polyprenyl-PP) => ubiquinol (M00117)
- Coenzyme A biosynthesis, pantothenate => CoA (M00120)
- Heme biosynthesis, plants and bacteria, glutamate => heme (M00121)
- Biotin biosynthesis, pimeloyl-ACP/CoA => biotin (M00123)
- Pimeloyl-ACP biosynthesis, BioC-BioH pathway, malonyl-ACP => pimeloyl-ACP (M00572)
- Lipoic acid biosynthesis, plants and bacteria, octanoyl-ACP => dihydrolipoyl-E2/H (M00881)
- Molybdenum cofactor biosynthesis, GTP => molybdenum cofactor (M00880)
- Pyridoxal phosphate biosynthesis, R5P + glyceraldehyde-3P + glutamine => pyridoxal-P (M00916)
